E. coli iJR904 (bioasp/meneco-pp): Glycerophospholipid metabolism
Organism: an organism or community that the file does not name
4 reactions.
The model file names no subsystems; reactions are grouped by the subsystem or pathway that their identifiers have in BiGG, VMH, KEGG or MetaCyc, so a group may be only a fragment of its pathway.

- Sn-Glycero-3-phosphocholine + H2O → Choline C5H14NO + H+ + Glycerol 3-phosphate in the cytosol. Glycerophosphodiester phosphodiesterase (Glycerophosphocholine) (EC 3.1.4.2, 3.1.4.46), no gene assigned.
- Sn-Glycero-3-phosphoethanolamine + H2O → H+ + Glycerol 3-phosphate + Ethanolamine in the cytosol. Glycerophosphodiester phosphodiesterase (Glycerophosphoethanolamine) (EC 3.1.4.2, 3.1.4.46), no gene assigned.
- Glycerophosphoserine + H2O → H+ + ser-L + Glycerol 3-phosphate in the cytosol. Glycerophosphodiester phosphodiesterase (Glycerophosphoserine) (EC 3.1.4.46), no gene assigned.
- Glycerophosphoglycerol + H2O → H+ + Glycerol 3-phosphate + Glycerol in the cytosol. Glycerophosphodiester phosphodiesterase (Glycerophosphoglycerol) (EC 3.1.4.46), no gene assigned.